EMBL GEMs Corynebacterium ammoniagenes DSM 20306 DSM 20306 9 6: Reactions with no subsystem
Organism: Corynebacterium ammoniagenes DSM 20306 DSM 20306 9 6
13 reactions and 11 genes.

- Arsenate + Reduced thioredoxin => Arsenite + H2O + Oxidized thioredoxin in the cytosol. Arsenate reductase (thioredoxin) (EC 1.20.4.4), encoded by WP_003846214.1.
- L-Glutamate + Mercaptopyruvate => 2-Oxoglutarate + L-Cysteine in the cytosol. Cysteine transaminase irreversible (EC 2.6.1.3), encoded by WP_003849466.1.
- 0.000215957 10-Formyltetrahydrofolate + 0.497466 L-Alanine + 0.000215957 S-Adenosyl-L-methionine + 0.286451 L-Arginine + 0.233442 L-Asparagine + 0.233442 L-Aspartate + 52.4155 ATP + 0.00504062 Calcium + 0.00504062 Chloride + 0.000557809 CoA + 9.68419e-05 Co2+ + 0.129292 CTP + 0.000686609 Cu2+ + 0.0886878 L-Cysteine + 0.0253397 DATP + 0.0261638 DCTP + 0.0261638 DGTP + 0.0253397 DTTP + 0.000215957 FAD + 0.00650293 Fe2+ + 0.00756142 Fe3+ + 0.254849 L-Glutamine + 0.254849 L-Glutamate + 0.59329 Glycine + 0.208303 GTP + 47.0666 H2O + 0.0917461 L-Histidine + 0.281354 L-Isoleucine + 0.189029 Potassium + 0.436303 L-Leucine + 0.332324 L-Lysine + 0.148832 L-Methionine + 0.00840103 Magnesium + 0.000215957 5,10-Methylenetetrahydrofolate + 0.000669178 Mn2+ + 9.68419e-05 Menaquinol 8 + 0.00177318 NAD+ + 0.000432883 NADP+ + 0.179414 L-Phenylalanine + 0.214074 L-Proline + 0.000215957 Pyridoxal 5'-phosphate + 0.000215957 Riboflavin + 0.208977 L-Serine + 0.004201 Sulfate + 0.000215957 5,6,7,8-Tetrahydrofolate + 0.000215957 Thiamine diphosphate + 0.245675 L-Threonine + 0.0550478 L-Tryptophan + 0.133541 L-Tyrosine + 0.0968419 Undecaprenyl-diphospho-N-acetylmuramoyl-(N-acetylglucosamine)-L-ala-D-glu-meso-2,6-diaminopimeloyl-D-ala-D-ala + 0.139553 UTP + 0.409798 L-Valine + 0.000330231 Zinc => 52.2462 ADP + 52.2462 H+ + 52.242 Phosphate + 0.749462 Diphosphate in the cytosol. Biomass reaction, no gene assigned.
- Reduced FMN + NADP+ => FMN + H+ + NADPH in the cytosol. NAD(P)H-flavin oxidoreductase (EC 1.5.1.39), encoded by WP_003846953.1.
- Acetoacetyl-CoA + H+ + NADH <=> NAD+ + S 3 Hydroxybutyryl CoA in the cytosol. 3 hydroxyacyl CoA dehydrogenase  acetoacetyl CoA, encoded by WP_003846905.1.
- S 3 Hydroxybutyryl CoA <=> Crotonoyl-CoA + H2O in the cytosol. 3 hydroxyacyl CoA dehydratase  3 hydroxybutanoyl CoA, encoded by WP_003846898.1 or WP_003846903.1.
- 4-Hydroxy-2-oxopentanoate => Acetaldehyde + Pyruvate in the cytosol. HOPNTAL3 (EC 4.1.3.39), encoded by WP_003848296.1.
- (S)-2-Acetolactate + H+ + NADPH => (R)-2,3-Dihydroxy-3-methylbutanoate + NADP+ in the cytosol. Acetohydroxy acid isomeroreductase (EC 1.1.1.86), encoded by WP_003848767.1.
- 3-Oxododecanoyl-CoA + CoA => Acetyl-CoA + Decanoyl-CoA (n-C10:0CoA) in the cytosol. 3-ketoacyl-CoA thiolase (EC 2.3.1.9), no gene assigned.
- Nicotinate D-ribonucleotide + Diphosphate <=> H+ + Nicotinate + 5-Phospho-alpha-D-ribose 1-diphosphate in the cytosol. Nicotinate phosphoribosyltransferase, encoded by WP_003847182.1.
- 3-Phospho-D-glycerate <=> D-Glycerate 2-phosphate in the cytosol. Phosphoglycerate mutase (EC 5.4.2.12), encoded by WP_003849396.1.
- D-Glucose 6-phosphate + H2O => D-Glucose + Phosphate in the cytosol. PPGKr (EC 3.1.3.9), encoded by WP_003845569.1.
- D-Fructose => D-Glucose in the cytosol. Xylose isomerase (EC 5.3.1.5), no gene assigned.

Genes: WP_003846214.1, WP_003849466.1, WP_003846898.1, WP_003846903.1, WP_003846953.1, WP_003846905.1, WP_003848296.1, WP_003848767.1, WP_003847182.1, WP_003849396.1, WP_003845569.1